A KEGG organism pathway
Organism: Ferrigenium straubiae (Prokaryotes > Bacteria > Betaproteobacteria > Ferrigenium)
The steps and any description are KEGG's general ones. This genome's genes are matched to them by orthology.
Only part of this genome's gene assignments is listed here.

Reactions
- (2S,4S)-4-Hydroxy-2,3,4,5-tetrahydrodipicolinate => 2,3,4,5-Tetrahydrodipicolinate. 2,3,4,5-Tetrahydrodipicolinate + NAD+ + H2O <=> (2S,4S)-4-Hydroxy-2,3,4,5-tetrahydrodipicolinate + NADH + H+ (R04198, EC 1.17.1.8). Catalysed by 4-hydroxy-tetrahydrodipicolinate reductase: dapB (ACRRNM_05075).
- (2S,4S)-4-Hydroxy-2,3,4,5-tetrahydrodipicolinate => 2,3,4,5-Tetrahydrodipicolinate. 2,3,4,5-Tetrahydrodipicolinate + NADP+ + H2O <=> (2S,4S)-4-Hydroxy-2,3,4,5-tetrahydrodipicolinate + NADPH + H+ (R04199, EC 1.17.1.8). Catalysed by 4-hydroxy-tetrahydrodipicolinate reductase: dapB.
- 2,3,4,5-Tetrahydrodipicolinate => N-Succinyl-2-L-amino-6-oxoheptanedioate. Succinyl-CoA + 2,3,4,5-Tetrahydrodipicolinate + H2O <=> CoA + N-Succinyl-2-L-amino-6-oxoheptanedioate (R04365, EC 2.3.1.117). Catalysed by 2,3,4,5-tetrahydropyridine-2,6-dicarboxylate N-succinyltransferase: dapD (ACRRNM_12400).
- N-Acetyl-L-glutamate => N-Acetyl-L-glutamate 5-phosphate. ATP + N-Acetyl-L-glutamate <=> ADP + N-Acetyl-L-glutamate 5-phosphate (R02649, EC 2.7.2.8). Catalysed by acetylglutamate kinase: argB (ACRRNM_05915).
- N-Acetyl-L-glutamate 5-phosphate => N-Acetyl-L-glutamate 5-semialdehyde. N-Acetyl-L-glutamate 5-semialdehyde + Orthophosphate + NADP+ <=> N-Acetyl-L-glutamate 5-phosphate + NADPH + H+ (R03443, EC 1.2.1.38). Catalysed by N-acetyl-gamma-glutamyl-phosphate reductase: argC (ACRRNM_06565).
- 2-Dehydro-3-deoxy-D-arabino-heptonate 7-phosphate => 3-Dehydroquinate. 2-Dehydro-3-deoxy-D-arabino-heptonate 7-phosphate <=> 3-Dehydroquinate + Orthophosphate (R03083, EC 4.2.3.4). Catalysed by 3-dehydroquinate synthase: aroB (ACRRNM_10200).
- D-Glyceraldehyde 3-phosphate <=> 3-Phospho-D-glyceroyl phosphate. D-Glyceraldehyde 3-phosphate + Orthophosphate + NAD+ <=> 3-Phospho-D-glyceroyl phosphate + NADH + H+ (R01061, EC 1.2.1.12). Catalysed by glyceraldehyde 3-phosphate dehydrogenase (phosphorylating): gap (ACRRNM_09380).
- Phosphoenolpyruvate => Pyruvate. ATP + Pyruvate <=> ADP + Phosphoenolpyruvate (R00200, EC 2.7.1.40). Catalysed by pyruvate kinase: pyk (ACRRNM_09390).
- L-Threonine => 2-Oxobutanoate. L-Threonine <=> 2-Oxobutanoate + Ammonia (R00996, EC 4.3.1.19). Catalysed by threonine dehydratase: ilvA (ACRRNM_08855).
- L-Methionine => S-Adenosyl-L-methionine. Orthophosphate + Diphosphate + S-Adenosyl-L-methionine <=> ATP + L-Methionine + H2O (R00177, EC 2.5.1.6). Catalysed by S-adenosylmethionine synthetase: metK (ACRRNM_07300).
- Carbamoyl phosphate + L-Ornithine => L-Citrulline. Carbamoyl phosphate + L-Ornithine <=> Orthophosphate + L-Citrulline (R01398, EC 2.1.3.3). Catalysed by ornithine carbamoyltransferase: argF (ACRRNM_05675).
- Phenylpyruvate => L-Phenylalanine. L-Phenylalanine + 2-Oxoglutarate <=> Phenylpyruvate + L-Glutamate (R00694, EC 2.6.1.9). Catalysed by histidinol-phosphate aminotransferase: hisC (ACRRNM_01050), hisC (ACRRNM_08305).
- 3-(4-Hydroxyphenyl)pyruvate => L-Tyrosine. L-Tyrosine + 2-Oxoglutarate <=> 3-(4-Hydroxyphenyl)pyruvate + L-Glutamate (R00734, EC 2.6.1.9). Catalysed by histidinol-phosphate aminotransferase: hisC.
- O-Acetyl-L-serine + Hydrogen sulfide => L-Cysteine. O-Acetyl-L-serine + Hydrogen sulfide <=> L-Cysteine + Acetate (R00897, EC 2.5.1.47). Catalysed by cysteine synthase: cysK (ACRRNM_06280).
- 3-(Imidazol-4-yl)-2-oxopropyl phosphate => L-Histidinol phosphate. L-Histidinol phosphate + 2-Oxoglutarate <=> 3-(Imidazol-4-yl)-2-oxopropyl phosphate + L-Glutamate (R03243, EC 2.6.1.9). Catalysed by histidinol-phosphate aminotransferase: hisC.
- L-Serine => Pyruvate. L-Serine <=> Pyruvate + Ammonia (R00220, EC 4.3.1.19). Catalysed by threonine dehydratase: ilvA.
- O-Phospho-L-serine => L-Cysteine. O-Phospho-L-serine + Hydrogen sulfide <=> L-Cysteine + Orthophosphate (R07274, EC 2.5.1.47). Catalysed by cysteine synthase: cysK.

The pathway described above: Biosynthesis of amino acids - Ferrigenium straubiae
KEGG pathway fst01230
Class: Pathway map

Modules complete in this genome
- Isoleucine biosynthesis, threonine => 2-oxobutanoate => isoleucine (M00570)
